Porphyrin and chlorophyll metabolism in Bordetella bronchialis
Subsystem of 463025.4 (emmamglass/ProbioticsAndWomensHealth), a genome-scale metabolic model of Bordetella bronchialis. It holds 25 reactions and 34 genes.
The model file names no subsystems; reactions are grouped by the subsystem or pathway that their identifiers have in BiGG, VMH, KEGG or MetaCyc, so a group may be only a fragment of its pathway.
Identifiers like mka:MK0192 are KEGG genes, often of other species, which seem to stand in for this genome's matching genes.

1. Magnesium-protoporphyrin IX chelatase (rxn38539_c), EC 6.6.1.1
   Mg + Protoporphyrin + H2O + ATP <-> Mg-protoporphyrin IX + ADP + Phosphate + 3 H+  (cytosol)
   Genes: mka:MK0192 or fau:Fraau_1280 or paut:Pdca_14000

2. S-Adenosyl-L-Methionine:Cobalt-Precorrin-5B (C1)-Methyltransferase (rxn07587_c), EC 2.1.1.195
   Cobalt-precorrin 5B + S-Adenosyl-L-methionine <-> Cobalt-precorrin 6 + S-Adenosyl-homocysteine + H+  (cytosol)
   Genes: pth:PTH_0951

3. Uroporphyrinogen Methyltransferase (rxn35413_c), EC 2.1.1.107
   UroporphyrinogenIII + 2 S-Adenosyl-L-methionine <-> 2 S-Adenosyl-homocysteine + H+ + Precorrin 2  (cytosol)
   Genes: bbro:BAU06_04850 or xct:J151_02316 or bbro:BAU06_09110 or bbro:BAU06_06710

4. S-Adenosyl-L-methionine:uroporphyrin-III C-methyltransferase (rxn02774_c), EC 1.3.1.76
   Precorrin 2 + NAD <-> Sirohydrochlorin + NADH + 2 H+  (cytosol)
   Genes: bbro:BAU06_04850

5. Sirohydrochlorin Ferrochelatase (rxn28987_c), EC 4.99.1.4
   Fe2+ + Sirohydrochlorin <-> Siroheme + 2 H+  (cytosol)
   Genes: bbro:BAU06_04850

6. Anaerobic Cobalt Chelatase (rxn37661_c), EC 4.99.1.3
   Co2+ + Sirohydrochlorin <-> Cobalt-precorrin 2 + 2 H+  (cytosol)
   Genes: kal:KALB_1452

7. CobT (rxn38087_c), EC 2.4.2.21
   Dimethylbenzimidazole + Nicotinate ribonucleotide <-> alpha-Ribazole 5'-phosphate + H+ + Niacin  (cytosol)
   Genes: bpsa:BBU_1201 or bpl:BURPS1106A_1037

8. (S)-4-Amino-5-oxopentanoate 4,5-aminomutase (rxn38136_c), EC 5.4.3.8
   L-Glutamate1-semialdehyde <-> 5-Aminolevulinate  (cytosol)
   Genes: bbro:BAU06_22765 or nfa:NFA_14400

9. 5-Aminolevulinate hydro-lyase(adding 5-aminolevulinate and (rxn28081_c), EC 4.2.1.24
   2 5-Aminolevulinate -> Porphobilinogen + 2 H2O + H+  (cytosol)
   Genes: bbro:BAU06_25405

10. (4-[2-carboxyethyl]-3-[carboxymethyl]pyrrol-2-yl)methyltransferase (hydrolysing) (rxn30743_c), EC 2.5.1.61, 4.3.1.8
   H2O + 4 Porphobilinogen -> 4 NH3 + Hydroxymethylbilane  (cytosol)
   Genes: bbro:BAU06_09100

11. Hydroxymethylbilane hydro-lyase(cyclizing) (rxn31104_c), EC 4.2.1.75
   Hydroxymethylbilane <-> H2O + UroporphyrinogenIII  (cytosol)
   Genes: bbro:BAU06_09105 or ial:IALB_0540

12. Uroporphyrinogen Iii Decarboxylase (rxn27432_c), EC 4.1.1.37
   4 H+ + UroporphyrinogenIII -> 4 CO2 + CoproporphyrinogenIII  (cytosol)
   Genes: bbro:BAU06_23610

13. Coproporphyrinogen Iii Oxidase (rxn25989_c), EC 1.3.3.3
   CoproporphyrinogenIII + O2 + 2 H+ -> ProtoporphyrinogenIX + 2 H2O + 2 CO2  (cytosol)
   Genes: bbro:BAU06_16815

14. Coproporphyrinogen-Iii:S-Adenosyl-L-Methionine Oxidoreductase(Decarboxylating) (rxn32318_c), EC 1.3.98.3, 1.3.99.22
   2 S-Adenosyl-L-methionine + CoproporphyrinogenIII <-> 2 CO2 + 2 L-Methionine + ProtoporphyrinogenIX + 2 5'-Deoxyadenosine  (cytosol)
   Genes: cap:CLDAP_23350

15. ATP:cobinamide Cobeta-adenosyltransferase (rxn05029_c), EC 2.5.1.17
   Cobinamide + ATP <-> Adenosyl cobinamide + Triphosphate  (cytosol)
   Genes: tto:Thethe_02117 or bbro:BAU06_24595

16. ATP:cob(I)yrinic acid-a,c-diamide Cobeta-adenosyltransferase (rxn03535_c), EC 2.5.1.17
   Cob(I)yrinate diamide + ATP <-> Adenosyl cobyrinate diamide + Triphosphate  (cytosol)
   Genes: tto:Thethe_02117 or bbro:BAU06_24595

17. Atp:Cob(I)Alamin Co-Beta-Adenosyltransferase (rxn08194_c), EC 2.5.1.17
   Cbl + ATP <-> Calomide + Triphosphate  (cytosol)
   Genes: tto:Thethe_02117 or bbro:BAU06_24595

18. adenosylcobyric acid synthase (glutamine-hydrolysing) (rxn03540_c), EC 6.3.5.10
   4 H2O + 4 ATP + 4 L-Glutamine + Adenosyl cobyrinate diamide <-> Adenosylcobyric acid + 4 ADP + 4 Phosphate + 4 L-Glutamate + 4 H+  (cytosol)
   Genes: dvn:HQ394_03735

19. Ferroxidase, Iron Ii:Oxygen Oxidoreductase (rxn31826_c), EC 1.16.3.1
   O2 + 4 H+ + 4 Fe2+ <-> 4 fe3 + 2 H2O  (cytosol)
   Genes: sgy:Sgly_3071 or magx:XM1_2201 or cob:COB47_0836 or bbro:BAU06_00675 or bbro:BAU06_24180 or dvn:HQ394_11640

20. RXN-10642 (rxn35415_c), EC 4.1.1.37
   UroporphyrinogenI + 4 H+ -> CoproporphyrinogenI + 4 CO2  (cytosol)
   Genes: bbro:BAU06_23610

21. chlorophyllide-a:NADP+ oxidoreductase (rxn04705_c), EC 1.3.1.75
   Divinylprotochlorophyllide + NADPH + H+ <-> Protochlorophyllide + NADP  (cytosol)
   Genes: pot:E2E27_06060

22. Atp-Dependent Ferredoxin:Protochlorophyllide-A 7,8-Oxidoreductase (rxn04160_c), EC 1.18.-.-, 1.3.7.7
   H2O + ATP + H+ + Protochlorophyllide <-> ADP + Phosphate + Chlorophyllide  (cytosol)
   Genes: cya:CYA_2382 or proc:Ptc2401_02080

23. 4VCR (rxn28310_c), EC 1.3.1.75
   Chlorophyllide + NADP <-> Divinyl chlorophyllide a + NADPH + H+  (cytosol)
   Genes: pot:E2E27_06060

24. FCLT (rxn30378_c), EC 4.99.1.1
   Protoporphyrin + Fe2+ <-> Heme + 2 H+  (cytosol)
   Genes: bbro:BAU06_05890

25. Heme O Biosynthesis (rxn38143_c), EC 2.5.1.-
   Heme + H2O + Farnesyldiphosphate <-> hemeO + PPi + H+  (cytosol)
   Genes: bbro:BAU06_01040

Genes: mka:MK0192, fau:Fraau_1280, paut:Pdca_14000, bbro:BAU06_04850, xct:J151_02316, bbro:BAU06_09110, bbro:BAU06_06710, bbro:BAU06_09105, ial:IALB_0540, pth:PTH_0951, bpsa:BBU_1201, bpl:BURPS1106A_1037, bbro:BAU06_22765, nfa:NFA_14400, tto:Thethe_02117, bbro:BAU06_24595, sgy:Sgly_3071, magx:XM1_2201, cob:COB47_0836, bbro:BAU06_00675, bbro:BAU06_24180, dvn:HQ394_11640, kal:KALB_1452, bbro:BAU06_16815, dvn:HQ394_03735, bbro:BAU06_25405, bbro:BAU06_23610, cap:CLDAP_23350, pot:E2E27_06060, bbro:BAU06_09100, cya:CYA_2382, proc:Ptc2401_02080, bbro:BAU06_01040, bbro:BAU06_05890